Pentose and glucuronate interconversions in Pseudomonas putida (strain W619)
Subsystem of Path2Models BMID000000142034, a genome-scale metabolic model of Pseudomonas putida (strain W619). It holds 6 reactions and 13 genes.
The model assigns no subsystems; reactions are grouped by the KEGG pathway of their KEGG reaction, so a group may be only a fragment of its pathway. Arrows are two-way because the pipeline did not curate directions.

reaction | equation | compartment | EC | gene rule | PMID
D-Ribulose-5-phosphate 3-epimerase | D-xylulose 5-phosphate(2-) ⇌ D-ribulose 5-phosphate(2-) | intracellular | 5.1.3.1 | PputW619_4787 or MetaCyc_GHHJ_4869_MONOMER | -
ATP:D-xylulose 5-phosphotransferase | H(+) + D-xylulose 5-phosphate(2-) + ADP ⇌ ATP + D-Xylulose | intracellular | 2.7.1.17 | PputW619_2036 | -
UTP:alpha-D-glucose-1-phosphate uridylyltransferase | H(+) + diphosphate(3-) + UDP-D-glucose(2-) ⇌ H(+) + UTP (3-) + alpha-D-glucose 1-phosphate(2-) | intracellular | 2.7.7.9 | PputW619_3189 or MetaCyc_GHHJ_3232_MONOMER | -
UDP-glucose:NAD+ 6-oxidoreductase | H2O + UDP-D-glucose(2-) + 2 NAD(+) ⇌ 3 H(+) + 2 NADH(2-) + UDP-alpha-D-glucuronate(3-) | intracellular | 1.1.1.22 | PputW619_3190 or MetaCyc_GHHJ_3233_MONOMER | -
D-altronate hydro-lyase (2-dehydro-3-deoxy-D-gluconate-forming) | H2O + 2-dehydro-3-deoxy-D-gluconate ⇌ D-altronate | intracellular | 4.2.1.7 | PputW619_1702 or MetaCyc_GHHJ_1741_MONOMER | -
2,5-dioxopentanoate:NADP+ 5-oxidoreductase | H2O + NADP(+) + 2,5-dioxopentanoate ⇌ 2 H(+) + 2-oxoglutarate + NADPH | intracellular | 1.2.1.-, 1.2.1.26, 1.2.1.3 | PputW619_0213 or PputW619_0597 or PputW619_2290 or MetaCyc_GHHJ_5084_MONOMER | -

Genes: PputW619_4787, MetaCyc_GHHJ_4869_MONOMER, PputW619_2036, PputW619_3189, MetaCyc_GHHJ_3232_MONOMER, PputW619_3190, MetaCyc_GHHJ_3233_MONOMER, PputW619_1702, MetaCyc_GHHJ_1741_MONOMER, PputW619_0213, PputW619_0597, PputW619_2290, MetaCyc_GHHJ_5084_MONOMER